Aminosugar metabolism in Lactobacillus plantarum JDM1
Subsystem of AGORA 1.03 Lactobacillus plantarum JDM1, a genome-scale metabolic model of Lactobacillus plantarum JDM1. It holds 12 reactions and 17 genes.

- N-acetylneuraminate => N-acetyl-D-mannosamine + pyruvate in the cytosol. N-Acetylneuraminate lyase (EC 4.1.3.3), encoded by 644042.15.peg.2951.
- N-acetyl-D-mannosamine + ATP => N-acetyl-D-mannosamine 6-phosphate(2-) + ADP + H+ in the cytosol. N-Acetyl-D-Mannosamine Kinase (EC 2.7.1.60), encoded by 644042.15.peg.2996 or 644042.15.peg.2453 or 644042.15.peg.2950 or 644042.15.peg.374.
- N-acetyl-D-mannosamine 6-phosphate(2-) <=> N-acetyl-D-glucosamine 6-phosphate(2-) in the cytosol. N-acetylmannosamine 6-phosphate epimerase (EC 5.1.3.9), encoded by 644042.15.peg.2952.
- N-acetyl-D-glucosamine 6-phosphate(2-) + H2O => acetate + D-Glucosamine 6-phosphate in the cytosol. N-Acetylglucosamine-6-Phosphate Deacetylase (EC 3.5.1.25), encoded by 644042.15.peg.465.
- D-Glucosamine 6-phosphate + H2O => D-Fructose 6-phosphate + Ammonium in the cytosol. Glucosamine-6-Phosphate Deaminase (EC 3.5.99.6), encoded by 644042.15.peg.209.
- D-Fructose 6-phosphate + L-glutamine => D-Glucosamine 6-phosphate + L-glutamate(1-) in the cytosol. Glutamine-Fructose-6-Phosphate Transaminase (EC 2.6.1.16), encoded by 644042.3.peg.2701 or 644042.15.peg.696.
- H2O + UDP-N-acetyl-alpha-D-glucosamine(2-) <=> N-acetyl-D-mannosamine + H+ + UDP in the cytosol. UDP-N-acetyl-D-glucosamine 2-epimerase (Hydrolysis) (EC 3.2.1.183, 5.1.3.14, 5.1.3.7), encoded by 644042.15.peg.1037.
- N-Acetyl-D-glucosamine 1-phosphate + H+ + UTP => Diphosphate + UDP-N-acetyl-alpha-D-glucosamine(2-) in the cytosol. UDP-N-Acetylglucosamine Diphosphorylase (EC 2.7.7.23), encoded by 644042.15.peg.399.
- UDP-N-acetyl-alpha-D-glucosamine(2-) <=> UDP-N-acetyl-D-mannosamine in the cytosol. UDP-N-acetylglucosamine 2-epimerase (EC 5.1.3.14), encoded by 644042.15.peg.1037.
- UDP-N-acetyl-D-mannosamine + Undecaprenyl diphospho N-acetyl-glucosamine <=> N-Acetyl-beta-D-mannosaminyl-1,4-N-acetyl-D- glucosaminyldiphosphoundecaprenol + H+ + UDP in the cytosol. beta-1,4-N-acetylmannosaminyltransferase, encoded by 644042.15.peg.467.
- UDP-N-acetyl-alpha-D-glucosamine(2-) <=> UDP-N-acetyl-D-galactosamine(2-) in the cytosol. UDP-N-Acetylglucosamine 4-Epimerase (EC 5.1.3.2, 5.1.3.7), encoded by 644042.15.peg.2872 or 644042.15.peg.593.
- Phosphoenolpyruvate + UDP-N-acetyl-alpha-D-glucosamine(2-) <=> phosphate + UDP-N-acetyl-3-O-(1-carboxyvinyl)-D-glucosamine in the cytosol. UDP-N-acetylglucosamine 1-carboxyvinyltransferase (EC 2.5.1.7), encoded by 644042.15.peg.417 or 644042.15.peg.2027.

Genes: 644042.15.peg.2951, 644042.15.peg.465, 644042.15.peg.2952, 644042.15.peg.2996, 644042.15.peg.2453, 644042.15.peg.2950, 644042.15.peg.374, 644042.15.peg.209, 644042.3.peg.2701, 644042.15.peg.696, 644042.15.peg.467, 644042.15.peg.1037, 644042.15.peg.2872, 644042.15.peg.593, 644042.15.peg.417, 644042.15.peg.2027, 644042.15.peg.399